MetaCyc:inosine-5'-phosphate biosynthesis II in an organism or community that the file does not name
Subsystem of Model Exported from COBRA Toolbox (emilpaulitz/PCM), a genome-scale metabolic model of an organism or community that the file does not name. It holds 8 reactions and 5 genes.

- 5-Aminoimidazole ribonucleotide + CO2, carbon dioxide + 0.209538 prot_G00546 → H+, proton + 5-amino-1-(5-phosphonato-D-ribosyl)imidazolium-4-carboxylate in the chloroplast. PIMCAR carboxy-lyase (EC 4.1.1.21), encoded by ATSah_0_2G37860. Rhea 10792, 10793; KEGG R04209; MetaNetX MNXR108735.
- H+, proton + 5-amino-1-(5-phosphonato-D-ribosyl)imidazolium-4-carboxylate + 0.209538 prot_G00546 → 5-Aminoimidazole ribonucleotide + CO2, carbon dioxide in the chloroplast. 1-(5-phospho-D-ribosyl)-5-amino-4-imidazolecarboxylate carboxy-lyase (EC 4.1.1.21), encoded by ATSah_0_2G37860. Rhea 10792, 10793; KEGG R04209; MetaNetX MNXR108735.
- 5-Aminoimidazole ribonucleotide + CO2, carbon dioxide + 0.209538 prot_G00546 → H+, proton + 5-amino-1-(5-phosphonato-D-ribosyl)imidazolium-4-carboxylate in the chloroplast. 1-(5-phospho-D-ribosyl)-5-amino-4-imidazolecarboxylate carboxy-lyase (reversible) (EC 4.1.1.21), encoded by ATSah_0_2G37860. Rhea 10792, 10793; KEGG R04209; MetaNetX MNXR108735.
- Adenosine 5-triphosphate + Aspartate + 5-amino-1-(5-phosphonato-D-ribosyl)imidazolium-4-carboxylate + 0.13843 prot_G00807 → Adenosine 5-diphosphate + Orthophosphate + 2 H+, proton + (2S)-2-[5-amino-1-(5-O-phosphonato-beta-D-ribosyl)imidazole-4-carboxamido]succinate in the chloroplast. SAICAR synthetase (EC 6.3.2.6), encoded by ATSah_0_3G30300. Rhea 22628, 22629; KEGG R04591; MetaNetX MNXR192576.
- (2S)-2-[5-amino-1-(5-O-phosphonato-beta-D-ribosyl)imidazole-4-carboxamido]succinate + 1.83415 prot_G00105 → 5-amino-1-(5-phospho-D-ribosyl)imidazole-4-carboxamide + Fumarate in the chloroplast. 1-(5'-phosphoribosyl)-5-amino-4-(N-succinocarboxamide)-imidazole AMP-lyase (EC 4.3.2.2), encoded by ATSah_0_1G41330. Rhea 23920, 23921; KEGG R04559; MetaNetX MNXR189171.
- (2S)-2-[5-amino-1-(5-O-phosphonato-beta-D-ribosyl)imidazole-4-carboxamido]succinate + 1.85419 prot_G01190 → 5-amino-1-(5-phospho-D-ribosyl)imidazole-4-carboxamide + Fumarate in the chloroplast. 1-(5'-phosphoribosyl)-5-amino-4-(N-succinocarboxamide)-imidazole AMP-lyase (EC 4.3.2.2), encoded by ATSah_0_4G26580. Rhea 23920, 23921; KEGG R04559; MetaNetX MNXR189171.
- H2O, water + Inosine 5-Monophosphate + 1.75006 prot_G00633 → 5-Formamidoimidazole-4-carboxamide ribotide in the chloroplast. IMP 1,2-hydrolase (decyclizing) (EC 3.5.4.10), encoded by ATSah_0_2G35280. Rhea 18445, 18446; KEGG R01127; MetaNetX MNXR188247.
- 5-Formamidoimidazole-4-carboxamide ribotide + 1.75006 prot_G00633 → H2O, water + Inosine 5-Monophosphate in the chloroplast. IMP 1,2-hydrolase (decyclizing) (reversible) (EC 3.5.4.10), encoded by ATSah_0_2G35280. Rhea 18445, 18446; KEGG R01127; MetaNetX MNXR188247.

Genes: ATSah_0_2G37860, ATSah_0_2G35280, ATSah_0_1G41330, ATSah_0_4G26580, ATSah_0_3G30300